Pathway: Biosynthesis of various plant secondary metabolites - Mesorhizobium sp. J8
KEGG pathway mesj00999
Organism: Mesorhizobium sp. J8 (Prokaryotes > Bacteria > Alphaproteobacteria > Mesorhizobium)
Derived from the reference map by orthology, which does not show that the pathway is active here.
Class: Metabolism > Biosynthesis of other secondary metabolites

Reactions:
* L-Methionine => S-Adenosyl-L-methionine. Orthophosphate + Diphosphate + S-Adenosyl-L-methionine <=> ATP + L-Methionine + H2O (R00177, EC 2.5.1.6). Catalysed by S-adenosylmethionine synthetase: MJ8_08170, MJ8_15020.
* 3-Dehydroshikimate => 3,5-Dehydroshikimate. 3-Dehydroshikimate + NADP+ <=> 3,5-Dehydroshikimate + NADPH + H+ (R12885, EC 1.1.1.25). Catalysed by shikimate dehydrogenase: MJ8_00030.
